Reactions with no subsystem in Thermobaculum terrenum (strain ATCC BAA-798 / YNP1) (part 3 of 4)
Subsystem of Path2Models BMID000000141344, a genome-scale metabolic model of Thermobaculum terrenum (strain ATCC BAA-798 / YNP1). It holds 615 reactions and 458 genes.

320. MNXR64011_i, EC 1.1.1.100
   H(+) + a cis,cis-delta13,31-3-oxo-C50:2-[acp] + NADPH ⇌ a cis,cis-delta13,31-3-hydroxy C50:2-[acp] + NADP(+)  (intracellular)
   Genes: MetaCyc_GHMJ_12_MONOMER

321. MNXR64052_i, EC 1.1.1.100
   H(+) + a cis-delta7-3-oxo-C26:1-[acp] + NADPH ⇌ a cis-delta7-3-hydroxyC26:1-[acp] + NADP(+)  (intracellular)
   Genes: MetaCyc_GHMJ_12_MONOMER

322. MNXR64073_i, EC 1.1.1.100
   H(+) + a cis,cis-delta9,27-3-oxo-C46:2-[acp] + NADPH ⇌ a cis,cis-delta9,27-3-hydroxyC46:2-[acp] + NADP(+)  (intracellular)
   Genes: MetaCyc_GHMJ_12_MONOMER

323. MNXR64065_i, EC 1.1.1.100
   H(+) + a cis,cis-delta15,27-3-oxo-C46:2-[acp] + NADPH ⇌ a cis,cis-delta15,27-3-hydroxyC46:2-[acp] + NADP(+)  (intracellular)
   Genes: MetaCyc_GHMJ_12_MONOMER

324. MNXR64059_i, EC 1.1.1.100
   H(+) + a cis,cis-delta19,37-3-oxo-C56:2-[acp] + NADPH ⇌ a cis,cis-delta19,37-3-hydroxy-C56:2-[acp] + NADP(+)  (intracellular)
   Genes: MetaCyc_GHMJ_12_MONOMER

325. MNXR64051_i, EC 1.1.1.100
   H(+) + a cis-delta15-3-oxo-C34:1-[acp] + NADPH ⇌ a cis-delta15-3-hydroxyC34:1-[acp] + NADP(+)  (intracellular)
   Genes: MetaCyc_GHMJ_12_MONOMER

326. MNXR64039_i, EC 1.1.1.100
   H(+) + a cis-delta13-3-oxo-C32:1-[acp] + NADPH ⇌ a cis-delta13-3-hydroxyC32:1-[acp] + NADP(+)  (intracellular)
   Genes: MetaCyc_GHMJ_12_MONOMER

327. MNXR3146_i, EC 1.1.1.86
   H(+) + (S)-2-hydroxy-2-ethyl-3-oxobutanoate + NADPH ⇌ (2R,3R)-2,3-dihydroxy-3-methylpentanoate + NADP(+)  (intracellular)
   Genes: MetaCyc_GHMJ_193_MONOMER

328. MNXR23888_i, EC 1.1.1.100
   H(+) + a 3-oxo-petroslinoyl-[acp] + NADPH ⇌ a (R)-3-hydroxypetroselinoyl-[acp] + NADP(+)  (intracellular)
   Genes: MetaCyc_GHMJ_12_MONOMER

329. MNXR23889_i, EC 4.2.1.-
   a petrosel-2-enoyl-[acp] + H2O ⇌ a (R)-3-hydroxypetroselinoyl-[acp]  (intracellular)

330. MNXR21506_i, EC 1.1.1.100
   H(+) + a 3-oxo-glutaryl-[acp] methyl ester + NADPH ⇌ a 3R-hydroxyglutaryl-[acp] methyl ester + NADP(+)  (intracellular)
   Genes: MetaCyc_GHMJ_12_MONOMER

331. MNXR64079_i, EC 1.1.1.100
   H(+) + a cis,cis-delta17,29-3-oxo-C48:2-[acp] + NADPH ⇌ a cis,cis-delta17,29-3-hydroxyC48:2-[acp] + NADP(+)  (intracellular)
   Genes: MetaCyc_GHMJ_12_MONOMER

332. MNXR64021_i, EC 1.1.1.100
   H(+) + a cis-delta11-3-oxo-C30:1-[acp] + NADPH ⇌ a cis-delta11-3-hydroxyC30:1-[acp] + NADP(+)  (intracellular)
   Genes: MetaCyc_GHMJ_12_MONOMER

333. MNXR23882_i, EC 1.1.1.100
   H(+) + NADPH + a 3-oxo-palmitoyl-[acp] ⇌ an (R)-3-hydroxypalmitoyl-[acp] + NADP(+)  (intracellular)
   Genes: MetaCyc_GHMJ_12_MONOMER

334. MNXR20008_i, EC 4.2.1.59
   H2O + a trans hexadecenoyl-[acp] ⇌ an (R)-3-hydroxypalmitoyl-[acp]  (intracellular)

335. MNXR64012_i, EC 1.1.1.100
   H(+) + a cis-delta19-3-oxo-C38:1-[acp] + NADPH ⇌ a cis-delta19-3-hydroxyC38:1-[acp] + NADP(+)  (intracellular)
   Genes: MetaCyc_GHMJ_12_MONOMER

336. MNXR64031_i, EC 1.1.1.100
   H(+) + a cis,cis-delta13,25-3-oxo-C44:2-[acp] + NADPH ⇌ a cis,cis-delta13,25-3-hydroxyC44:2-[acp] + NADP(+)  (intracellular)
   Genes: MetaCyc_GHMJ_12_MONOMER

337. MNXR23892_i, EC 1.1.1.100
   H(+) + a 3-oxo-cis-vaccenoyl-[acp] + NADPH ⇌ a (R)-3-hydroxy-cis-vaccenoyl-[acp] + NADP(+)  (intracellular)
   Genes: MetaCyc_GHMJ_12_MONOMER

338. MNXR23893_i, EC 4.2.1.59
   a (R)-3-hydroxy-cis-vaccenoyl-[acp] ⇌ a cis-vaccen-2-enoyl-[acp] + H2O  (intracellular)

339. MNXR20965_i, EC 1.1.1.100
   H(+) + a 3-oxo-cis-Δ7-tetradecenoyl-[acp] + NADPH ⇌ a 3R-hydroxy cis Δ7-tetradecenoyl-[acp] + NADP(+)  (intracellular)
   Genes: MetaCyc_GHMJ_12_MONOMER

340. MNXR20966_i, EC 4.2.1.59
   a 3R-hydroxy cis Δ7-tetradecenoyl-[acp] ⇌ a trans-Δ3-cis-Δ7-tetradecenoyl-[acp] + H2O  (intracellular)

341. MNXR64091_i, EC 1.1.1.100
   H(+) + a cis,cis-delta19,31-3-oxo-C50:2-[acp] + NADPH ⇌ a cis,cis-delta19,31-3-hydroxyC50:2-[acp] + NADP(+)  (intracellular)
   Genes: MetaCyc_GHMJ_12_MONOMER

342. MNXR64085_i, EC 1.1.1.100
   H(+) + a cis,cis-delta11,29-3-oxo-C48:2-[acp] + NADPH ⇌ a cis,cis-delta11,29-3-hydroxy C48:2-[acp] + NADP(+)  (intracellular)
   Genes: MetaCyc_GHMJ_12_MONOMER

343. MNXR21418_i, EC 2.7.7.80
   a carboxy-adenylated small subunit of molybdopterin synthase + diphosphate(3-) ⇌ a small subunit of molybdopterin synthase + ATP  (intracellular)

344. MNXR63502_i, EC 2.7.7.75
   H(+) + ATP + molybdopterin(3-) ⇌ diphosphate(3-) + adenylyl-molybdopterin  (intracellular)
   Genes: MetaCyc_GHMJ_1498_MONOMER

345. adenylyl-molybdopterin:molybdate molybdate transferase (AMP-forming), EC 2.10.1.1
   H(+) + molybdic acid + adenylyl-molybdopterin ⇌ 3 H(+) + AMP + H2O + MoO2-molybdopterin cofactor  (intracellular)
   Genes: MetaCyc_GHMJ_1498_MONOMER

346. diphosphate phosphohydrolase, EC 3.6.1.1
   H(+) + 2 phosphate ⇌ diphosphate(3-) + H2O  (intracellular)
   Genes: MetaCyc_GHMJ_81_MONOMER or MetaCyc_GHMJ_1767_MONOMER

347. MNXR36946_i, EC 3.6.1.19
   H2O + ribonucleoside triphosphate ⇌ H(+) + diphosphate(3-) + a nucleoside monophosphate  (intracellular)
   Genes: MetaCyc_GHMJ_1866_MONOMER

348. MNXR38001_i, EC 3.1.13.5
   a tRNA precursor with a 5' extension and a short 3' extension ⇌ a tRNA precursor with a 5' extension + a nucleoside monophosphate  (intracellular)

349. MNXR24308_i, EC 3.1.26.5
   a tRNA precursor with a 5' extension ⇌ a single-stranded RNA + an uncharged tRNA  (intracellular)

350. MNXR19665_i, EC 3.1.26.5
   a tRNA precursor with a 5' extension and a short 3' extension ⇌ a single-stranded RNA + a tRNA precursor with a short 3' extension  (intracellular)

351. MNXR19663_i, EC 3.1.26.3
   RNase III mRNA processing substrate ⇌ RNase III processing product mRNA + 2 a single-stranded RNA  (intracellular)
   Genes: MetaCyc_GHMJ_942_MONOMER

352. MNXR38002_i, EC 3.1.13.5
   a tRNA precursor with a short 3' extension ⇌ an uncharged tRNA + a nucleoside monophosphate  (intracellular)

353. MNXR38000_i, EC 2.7.7.56
   ribonucleoside diphosphate + an uncharged tRNA ⇌ a tRNA precursor with a short 3' extension + phosphate  (intracellular)
   Genes: MetaCyc_GHMJ_795_MONOMER

354. MNXR37944_i, EC 3.1.13.1
   a tRNA precursor with a 5' extension and a long 3' trailer ⇌ a tRNA precursor with a 5' extension + a nucleoside monophosphate  (intracellular)
   Genes: MetaCyc_GHMJ_549_MONOMER

355. MNXR37999_i, EC 2.7.7.56
   ribonucleoside diphosphate + a tRNA precursor with a 5' extension ⇌ a tRNA precursor with a 5' extension and a short 3' extension + phosphate  (intracellular)
   Genes: MetaCyc_GHMJ_795_MONOMER

356. MNXR24313_i, EC 3.1.26.12
   a polycistronic tRNA precursor ⇌ a tRNA precursor with a 5' extension and a short 3' extension + a polycistronic tRNA precursor  (intracellular)

357. MNXR37998_i, EC 3.1.13.1
   a tRNA precursor with a 5' extension and a long 3' trailer ⇌ a tRNA precursor with a 5' extension and a short 3' extension + a nucleoside monophosphate  (intracellular)
   Genes: MetaCyc_GHMJ_1844_MONOMER

358. MNXR61637_i, EC 3.1.11.6
   H2O + single-stranded DNA ⇌ a single-stranded oligodeoxyribonucleotide + a nucleoside monophosphate  (intracellular)
   Genes: MetaCyc_GHMJ_1715_MONOMER or MetaCyc_GHMJ_1714_MONOMER

359. MNXR62054_i, EC 3.6.1.9
   H2O + a dinucleotide (nucleic acid) ⇌ 2 H(+) + 2 a nucleoside monophosphate  (intracellular)
   Genes: MetaCyc_GHMJ_993_MONOMER

360. MNXR61655_i, EC 3.1.26.4
   H2O + a RNA-DNA hybrid ⇌ DNA + a nucleoside monophosphate  (intracellular)
   Genes: MetaCyc_GHMJ_1313_MONOMER or MetaCyc_GHMJ_1501_MONOMER

361. MNXR61647_i, EC 3.1.21.7
   H2O + DNA ⇌ a 5'-phospho terminated DNA + a 3'-hydroxy terminated DNA  (intracellular)
   Genes: MetaCyc_GHMJ_893_MONOMER

362. MNXR61738_i, EC 3.2.2.21
   DNA + an alkylated nucleobase ⇌ an alkylated DNA + H2O  (intracellular)
   Genes: MetaCyc_GHMJ_1834_MONOMER

363. Deoxynucleoside triphosphate:DNA deoxynucleotidyltransferase, EC 2.7.7.31, 2.7.7.49, 2.7.7.7
   2'-deoxyribonucleoside triphosphate + DNA ⇌ diphosphate(3-) + DNA  (intracellular)
   Genes: MetaCyc_GHMJ_974_MONOMER or MetaCyc_GHMJ_1034_MONOMER or MetaCyc_GHMJ_787_MONOMER or MetaCyc_GHMJ_1024_MONOMER or MetaCyc_GHMJ_1114_MONOMER or MetaCyc_GHMJ_1401_MONOMER or MetaCyc_GHMJ_1427_MONOMER

364. MNXR63196_i, EC 6.3.4.19
   2 H(+) + diphosphate(3-) + AMP + a [tRNAIle2]-2-lysidine34 ⇌ a [tRNAIle2]-cytidine34 + ATP + L-lysinium(1+)  (intracellular)
   Genes: MetaCyc_GHMJ_1085_MONOMER

365. geranylgeranyl-diphosphate:geranylgeranyl-diphosphate geranylgeranyltransferase, EC 2.5.1.-, 2.5.1.99
   2 Geranylgeranyl diphosphate ⇌ 2 diphosphate(3-) + all-trans-phytoene  (intracellular)
   Genes: MetaCyc_GHMJ_2107_MONOMER

366. MNXR62927_i, EC 2.5.1.32
   2 trans,trans,cis-Geranylgeranyl diphosphate ⇌ 2 diphosphate(3-) + 15-cis-phytoene  (intracellular)
   Genes: MetaCyc_GHMJ_2107_MONOMER

367. MNXR22014_i, EC 1.3.5.5
   plastoquinol-9 + 15,9'-di-cis-phytofluene ⇌ plastoquinone-9 + 15-cis-phytoene  (intracellular)
   Genes: MetaCyc_GHMJ_2106_MONOMER

368. MNXR22015_i, EC 1.3.5.5
   plastoquinol-9 + 9,9',15-tri-cis-zeta-carotene ⇌ plastoquinone-9 + 15,9'-di-cis-phytofluene  (intracellular)
   Genes: MetaCyc_GHMJ_2106_MONOMER

369. MNXR21412_i, EC 1.3.5.5
   2 plastoquinol-9 + 9,9',15-tri-cis-zeta-carotene ⇌ 2 plastoquinone-9 + 15-cis-phytoene  (intracellular)
   Genes: MetaCyc_GHMJ_2106_MONOMER

370. MNXR26753_i, EC 1.10.3.9
   2 plastoquinol-9 + dioxygen ⇌ 2 plastoquinone-9 + 2 H2O + 4 hnu  (intracellular)
   Genes: MetaCyc_GHMJ_1583_MONOMER or MetaCyc_GHMJ_1592_MONOMER

371. MNXR63935_i, EC 2.5.1.75
   Dimethylallyl diphosphate + polynucleotide ⇌ diphosphate(3-) + a tRNA containing N6-dimethylallyladenosine  (intracellular)
   Genes: MetaCyc_GHMJ_1450_MONOMER

372. MNXR20784_i, EC 6.3.4.5
   H(+) + canavaninosuccinate + diphosphate(3-) + AMP ⇌ O-ureidohomoserine + ATP + L-aspartate(1-)  (intracellular)
   Genes: MetaCyc_GHMJ_320_MONOMER or MetaCyc_GHMJ_331_MONOMER

373. MNXR55084_i, EC 1.4.3.-, 1.4.3.16
   H(+) + succinate(2-) + Iminoaspartate ⇌ L-aspartate(1-) + fumarate(2-)  (intracellular)
   Genes: MetaCyc_GHMJ_1598_MONOMER

374. MNXR22505_i, EC 4.3.2.1
   L-canavanine + fumarate(2-) ⇌ canavaninosuccinate  (intracellular)
   Genes: MetaCyc_GHMJ_321_MONOMER

375. MNXR61937_i, EC 6.5.1.1
   diphosphate(3-) + AMP + deoxyribonucleotide ⇌ deoxyribonucleotide + ATP + (deoxynucleotides)(m)  (intracellular)
   Genes: MetaCyc_GHMJ_1441_MONOMER

376. MNXR63932_i, EC 2.7.7.41
   H(+) + a 1,2-diacylglycerol-3-phosphate + CTP(3-) ⇌ diphosphate(3-) + a CDP-2,3,4-saturated-diacylglycerol  (intracellular)
   Genes: MetaCyc_GHMJ_1563_MONOMER

377. MNXR14612_i, EC 2.7.7.48, 2.7.7.6
   diphosphate(3-) + RNA ⇌ RNA + ribonucleoside triphosphate  (intracellular)
   Genes: MetaCyc_GHMJ_724_MONOMER or MetaCyc_GHMJ_725_MONOMER or MetaCyc_GHMJ_758_MONOMER

378. MNXR17217_i, EC 2.7.7.56, 2.7.7.8
   RNA + ribonucleoside diphosphate ⇌ RNA + phosphate  (intracellular)
   Genes: MetaCyc_GHMJ_1844_MONOMER or MetaCyc_GHMJ_795_MONOMER

379. ATP:nucleoside-diphosphate phosphotransferase, EC 2.7.4.6
   H(+) + ATP + ribonucleoside diphosphate ⇌ ribonucleoside triphosphate + ADP  (intracellular)
   Genes: MetaCyc_GHMJ_1423_MONOMER

380. MNXR20176_i, EC 6.3.4.15
   a biotinylated [BCCP monomer] + diphosphate(3-) + AMP ⇌ a [biotin-carboxyl-carrier protein monomer] + ATP + biotin  (intracellular)
   Genes: MetaCyc_GHMJ_2_MONOMER or MetaCyc_GHMJ_688_MONOMER

381. MNXR24306_i, EC 3.1.26.12
   a polycistronic tRNA precursor ⇌ a polycistronic tRNA precursor + a tRNA precursor with a 5' extension and a long 3' trailer  (intracellular)

382. MNXR37413_i, EC 2.3.1.41
   a 3-oxo-pimelyl-[acp] methyl ester + CO(2) + holo-[acyl-carrier protein] ⇌ a glutaryl-[acp] methyl ester + a malonyl-[acp]  (intracellular)
   Genes: MetaCyc_GHMJ_1696_MONOMER

383. MNXR64084_i, EC 2.3.1.41
   a cis-delta15-C34:1-[acp] + a malonyl-[acp] ⇌ a cis-delta17-3-oxo-C36:1-[acp] + CO(2) + holo-[acyl-carrier protein]  (intracellular)
   Genes: MetaCyc_GHMJ_1696_MONOMER

384. MNXR64009_i, EC 2.3.1.41
   a cis-delta17-C36:1-[acp] + a malonyl-[acp] ⇌ a cis-delta19-3-oxo-C38:1-[acp] + CO(2) + holo-[acyl-carrier protein]  (intracellular)
   Genes: MetaCyc_GHMJ_1696_MONOMER

385. MNXR64020_i, EC 2.3.1.41
   a cis-delta11-3-oxo-C30:1-[acp] + CO(2) + holo-[acyl-carrier protein] ⇌ a cis-delta9-C28:1-[acp] + a malonyl-[acp]  (intracellular)
   Genes: MetaCyc_GHMJ_1696_MONOMER

386. MNXR64045_i, EC 2.3.1.41
   a cis-delta5-C24:1-[acp] + a malonyl-[acp] ⇌ a cis-delta7-3-oxo-C26:1-[acp] + CO(2) + holo-[acyl-carrier protein]  (intracellular)
   Genes: MetaCyc_GHMJ_1696_MONOMER

387. MNXR37885_i, EC 2.3.1.41
   CO(2) + a 3-oxo-palmitoyl-[acp] + holo-[acyl-carrier protein] ⇌ a myristoyl-[acp] + a malonyl-[acp]  (intracellular)

388. MNXR63797_i, EC 2.3.1.41
   H(+) + a myristoyl-[acp] + malonyl-CoA ⇌ CoA + CO(2) + a 3-oxo-palmitoyl-[acp]  (intracellular)
   Genes: MetaCyc_GHMJ_14_MONOMER or MetaCyc_GHMJ_21_MONOMER or MetaCyc_GHMJ_1399_MONOMER or MetaCyc_GHMJ_1696_MONOMER

389. MNXR64034_i, EC 2.3.1.41
   a cis-delta11-C30:1-[acp] + a malonyl-[acp] ⇌ a cis-delta13-3-oxo-C32:1-[acp] + CO(2) + holo-[acyl-carrier protein]  (intracellular)
   Genes: MetaCyc_GHMJ_1696_MONOMER

390. MNXR64047_i, EC 2.3.1.41
   a cis-delta13-C32:1-[acp] + a malonyl-[acp] ⇌ a cis-delta15-3-oxo-C34:1-[acp] + CO(2) + holo-[acyl-carrier protein]  (intracellular)
   Genes: MetaCyc_GHMJ_1696_MONOMER

391. MNXR64038_i, EC 2.3.1.41
   a cis-docos-3-enoyl-[acp] + a malonyl-[acp] ⇌ a cis-delta5-3-oxo-C24:1-[acp] + CO(2) + holo-[acyl-carrier protein]  (intracellular)
   Genes: MetaCyc_GHMJ_1696_MONOMER

392. MNXR61508_i, EC 2.3.1.41
   CO(2) + a 3-oxoacyl-[acp] + holo-[acyl-carrier protein] ⇌ a malonyl-[acp] + acyl-[acyl-carrier protein]  (intracellular)
   Genes: MetaCyc_GHMJ_14_MONOMER or MetaCyc_GHMJ_21_MONOMER or MetaCyc_GHMJ_1399_MONOMER or MetaCyc_GHMJ_1696_MONOMER

393. MNXR47463_i, EC 2.3.1.41
   CO(2) + an acetoacetyl-[acp] + holo-[acyl-carrier protein] ⇌ acetyl-[acyl-carrier protein] + a malonyl-[acp]  (intracellular)

394. MNXR62017_i, EC 2.3.1.39
   H(+) + holo-[acyl-carrier protein] + malonyl-CoA ⇌ CoA + a malonyl-[acp]  (intracellular)
   Genes: MetaCyc_GHMJ_13_MONOMER or MetaCyc_GHMJ_1695_MONOMER

395. MNXR37201_i, EC 2.3.1.-
   holo-[acyl-carrier protein] + Kdo2-lipid A(6-) ⇌ (KDO)2-(lauroyl)-lipid IVA + a myristoyl-[acp]  (intracellular)
   Genes: MetaCyc_GHMJ_1030_MONOMER

396. MNXR23953_i, EC 1.3.1.9
   H(+) + NADH(2-) + a trans tetradec-2-enoyl-[acp] ⇌ a myristoyl-[acp] + NAD(+)  (intracellular)

397. MNXR37199_i, EC 1.1.1.18
   H(+) + NADH(2-) + 2D-2,3,5/4,6-pentahydroxycyclohexanone ⇌ myo-inositol + NAD(+)  (intracellular)
   Genes: MetaCyc_GHMJ_1571_MONOMER or MetaCyc_GHMJ_1574_MONOMER

398. MNXR37344_i, EC 3.1.3.25
   H2O + myo-inositol monophosphate ⇌ myo-inositol + phosphate  (intracellular)
   Genes: MetaCyc_GHMJ_2433_MONOMER or MetaCyc_GHMJ_612_MONOMER or MetaCyc_GHMJ_1259_MONOMER

399. MNXR58022_i, EC 3.1.3.25
   H2O + 1D-myo-inositol 6-phosphate(2-) ⇌ myo-inositol + phosphate  (intracellular)

400. MNXR62244_i, EC 3.1.3.25
   myo-inositol + phosphate ⇌ 1D-myo-inositol (5)-monophosphate + H2O  (intracellular)

401. MNXR63326_i
   H2O + 1D-myo-inositol (2) monophosphate ⇌ myo-inositol + phosphate  (intracellular)

402. MNXR23954_i, EC 1.3.1.9
   H(+) + NADH(2-) + a trans hexadecenoyl-[acp] ⇌ a palmitoyl-[acp] + NAD(+)  (intracellular)

403. MNXR37887_i, EC 3.1.2.14
   H2O + a palmitoyl-[acp] ⇌ H(+) + palmitate + holo-[acyl-carrier protein]  (intracellular)

404. RXN-13872
   NAD(+) ⇌ cyclic ADP-ribose: C15H20N5O13P2 + nicotinamide  (intracellular)

405. RXN-13873
   cyclic ADP-ribose: C15H20N5O13P2 + H2O ⇌ ADP-D-ribose + H(+)  (intracellular)

406. MNXR19817_i, EC 3.2.2.24
   ADP-D-ribosyl-(dinitrogen reductase) ⇌ a dinitrogen reductase + ADP-D-ribose  (intracellular)
   Genes: MetaCyc_GHMJ_345_MONOMER

407. MNXR23952_i, EC 1.3.1.9
   H(+) + NADH(2-) + a trans dodec-2-enoyl-[acp] ⇌ a dodecanoyl-[acp] + NAD(+)  (intracellular)

408. MNXR23951_i, EC 1.3.1.9
   H(+) + NADH(2-) + a trans-Δ2-decenoyl-[acp] ⇌ a decanoyl-[acp] + NAD(+)  (intracellular)

409. MNXR23950_i, EC 1.3.1.9
   H(+) + NADH(2-) + a trans oct-2-enoyl-[acp] ⇌ an octanoyl-[acp] + NAD(+)  (intracellular)

410. MNXR23949_i, EC 1.3.1.9
   H(+) + NADH(2-) + a trans hex-2-enoyl-[acp] ⇌ a hexanoyl-[acp] + NAD(+)  (intracellular)

411. MNXR63793_i, EC 2.3.1.41
   H(+) + a hexanoyl-[acp] + malonyl-CoA ⇌ CoA + CO(2) + a 3-oxo-octanoyl-[acp]  (intracellular)
   Genes: MetaCyc_GHMJ_14_MONOMER or MetaCyc_GHMJ_21_MONOMER or MetaCyc_GHMJ_1399_MONOMER or MetaCyc_GHMJ_1696_MONOMER

412. MNXR64061_i, EC 6.4.1.3
   H(+) + 2-carboxyl-cerotoyl-CoA ⇌ hexacosanoyl-CoA + CO(2)  (intracellular)
   Genes: MetaCyc_GHMJ_1672_MONOMER

413. MNXR61462_i, EC 1.2.2.4
   2 H(+) + 2 ferrocytochrome b-561 + CO(2) ⇌ 2 ferricytochrome b-561 + H2O + carbon monoxide  (intracellular)
   Genes: MetaCyc_GHMJ_2296_MONOMER

414. R03758, EC 1.1.1.103
   2 H(+) + L-2-amino-3-oxobutanoate ⇌ ammonioacetone + CO(2)  (intracellular)

415. MNXR22038_i
   H(+) + a reduced hydrogenase 3 + CO(2) ⇌ an oxidized hydrogenase 3 + formate  (intracellular)
   Genes: MetaCyc_GHMJ_2600_MONOMER or MetaCyc_GHMJ_882_MONOMER

416. MNXR62576_i
   2 H(+) + a reduced hydrogenase 3 ⇌ an oxidized hydrogenase 3 + H2  (intracellular)

417. GTP 7,8-8,9-dihydrolase, EC 3.5.4.16
   H2O + GTP ⇌ H(+) + formate + 7,8-dihydroneopterin 3'-triphosphate(4-)  (intracellular)
   Genes: MetaCyc_GHMJ_588_MONOMER

418. Formyl-L-methionyl peptide amidohydrolase, EC 3.5.1.88
   H2O + formyl-L-methionyl peptide ⇌ H(+) + formate + methionyl peptide  (intracellular)
   Genes: MetaCyc_GHMJ_1244_MONOMER

419. glycinamide ribonucleotide transformylase, EC 2.1.2.-
   H(+) + N(2)-formyl-N(1)-(5-phospho-D-ribosyl)glycinamide(2-) + ADP + phosphate ⇌ ATP + formate + N(1)-(5-phospho-D-ribosyl)glycinamide(1-)  (intracellular)
   Genes: MetaCyc_GHMJ_1448_MONOMER

420. MNXR22552_i, EC 1.1.1.-
   NADH(2-) + CO(2) + D-ribulose 5-phosphate(2-) ⇌ 6-phosphonatooxy-D-gluconate + NAD(+)  (intracellular)

421. MNXR61473_i, EC 1.8.1.4
   H(+) + NADH(2-) + a [lipoyl-carrier protein] N6-lipoyl-L-lysine ⇌ a [lipoyl-carrier protein] N6-dihydrolipoyl-L-lysine + NAD(+)  (intracellular)
   Genes: MetaCyc_GHMJ_1497_MONOMER

422. MNXR22917_i, EC 1.8.1.4
   H(+) + NADH(2-) + a [2-oxoglutarate dehydrogenase E2 protein] N6-lipoyl-L-lysine ⇌ a [2-oxoglutarate dehydrogenase E2 protein] N6-dihydrolipoyl-L-lysine + NAD(+)  (intracellular)

423. MNXR22918_i, EC 1.8.1.4
   H(+) + NADH(2-) + an [apo BCAA dehydrogenase E2 protein] N6-lipoyl-L-lysine ⇌ an [apo BCAA dehydrogenase E2 protein] N6-dihydrolipoyl-L-lysine + NAD(+)  (intracellular)

424. Dihydrolipoamide:NAD+ oxidoreductase, EC 1.8.1.4
   H(+) + NADH(2-) + lipoamide ⇌ (R)-dihydrolipoamide + NAD(+)  (intracellular)
   Genes: MetaCyc_GHMJ_1497_MONOMER

425. MNXR20389_i, EC 1.4.4.2
   glycine + a [glycine-cleavage complex H protein] N6-lipoyl-L-lysine ⇌ a [glycine-cleavage complex H protein] N6-aminomethyldihydrolipoyl-L-lysine + CO(2)  (intracellular)
   Genes: MetaCyc_GHMJ_135_MONOMER or MetaCyc_GHMJ_1398_MONOMER

426. MNXR22261_i, EC 1.4.3.19
   H(+) + 2-iminoacetate + hydrogen peroxide ⇌ glycine + dioxygen  (intracellular)
   Genes: MetaCyc_GHMJ_1365_MONOMER

427. MNXR55404_i, EC 1.14.14.5
   H(+) + H2O + glycolaldehyde + flavin mononucleotide + HSO(3)(-) ⇌ 2-hydroxyethane-1-sulfonate + FMNH2 + dioxygen  (intracellular)
   Genes: MetaCyc_GHMJ_2286_MONOMER

428. MNXR55407_i, EC 1.14.14.5
   H(+) + butanal + H2O + flavin mononucleotide + HSO(3)(-) ⇌ FMNH2 + dioxygen + butane-1-sulfonate  (intracellular)

429. chloride:oxygen oxidoreductase, EC 1.13.11.49
   dioxygen + Cl(-) ⇌ chlorite  (intracellular)
   Genes: MetaCyc_GHMJ_2094_MONOMER

430. superoxide:superoxide oxidoreductase, EC 1.15.1.1
   2 H(+) + 2 superoxide ⇌ hydrogen peroxide + dioxygen  (intracellular)
   Genes: MetaCyc_GHMJ_347_MONOMER

431. MNXR63988_i, EC 1.17.4.-
   H2O + dGDP + an oxidized NrdH glutaredoxin-like protein ⇌ GDP(2-) + a reduced NrdH glutaredoxin-like protein  (intracellular)

432. MNXR62119_i, EC 1.17.4.-
   CDP + an oxidized NrdH glutaredoxin-like protein ⇌ H2O + dCDP + a reduced NrdH glutaredoxin-like protein  (intracellular)

433. MNXR63986_i, EC 1.17.4.-
   UDP + a reduced NrdH glutaredoxin-like protein ⇌ H2O + dUDP + an oxidized NrdH glutaredoxin-like protein  (intracellular)

434. MNXR63987_i, EC 1.17.4.-
   H2O + dADP + an oxidized NrdH glutaredoxin-like protein ⇌ ADP + a reduced NrdH glutaredoxin-like protein  (intracellular)

435. MNXR55552_i, EC 2.7.6.5
   H(+) + guanosine 3',5'-bis(diphosphate) + AMP ⇌ ATP + GDP(2-)  (intracellular)
   Genes: MetaCyc_GHMJ_1029_MONOMER

436. MNXR61585_i, EC 2.4.1.57
   H(+) + 1-phosphatidyl-myo-inositol 2-mannose + GDP(2-) ⇌ a 1-phosphatidyl-1D-myo-inositol + GDP-alpha-D-mannose  (intracellular)
   Genes: MetaCyc_GHMJ_1927_MONOMER

437. Itaconate:CoA ligase (GDP-forming), EC 6.2.1.4
   H(+) + CoA + itaconate(2-) + GTP ⇌ itaconyl-CoA(5-) + GDP(2-) + phosphate  (intracellular)
   Genes: MetaCyc_GHMJ_294_MONOMER

438. MNXR23192_i
   H(+) + HSO(3)(-) ⇌ HSO(3)(-)  (intracellular)

439. 2'-Deoxyribonucleoside diphosphate:oxidized-thioredoxin 2'-oxidoreductase, EC 1.17.4.1
   thioredoxin + ribonucleoside diphosphate ⇌ thioredoxin disulfide + H2O + 2'-deoxyribonucleoside diphosphate  (intracellular)
   Genes: MetaCyc_GHMJ_2475_MONOMER or MetaCyc_GHMJ_49_MONOMER or MetaCyc_GHMJ_2682_MONOMER or MetaCyc_GHMJ_2683_MONOMER

440. MNXR64198_i
   thioredoxin ⇌ thioredoxin disulfide + 2 e(-)  (intracellular)

441. MNXR63596_i, EC 1.8.4.11
   thioredoxin + a protein-L-methionine-(S)-S-oxide ⇌ thioredoxin disulfide + H2O + L-methionine zwitterion  (intracellular)
   Genes: MetaCyc_GHMJ_313_MONOMER

442. MNXR61474_i, EC 1.8.4.12
   thioredoxin + a protein-L-methionine-(R)-S-oxide ⇌ thioredoxin disulfide + H2O + L-methionine zwitterion  (intracellular)
   Genes: MetaCyc_GHMJ_313_MONOMER

443. MNXR2930_i, EC 2.1.1.10
   H(+) + 2 L-methionine zwitterion ⇌ S-methyl-L-methionine zwitterion + homocysteine zwitterion  (intracellular)
   Genes: MetaCyc_GHMJ_2194_MONOMER or MetaCyc_GHMJ_1227_MONOMER or MetaCyc_GHMJ_1228_MONOMER

444. MNXR61744_i, EC 3.4.11.18
   H2O + a protein with N-terminal methionine ⇌ L-methionine zwitterion + a peptide  (intracellular)
   Genes: MetaCyc_GHMJ_753_MONOMER

445. MNXR61742_i, EC 3.4.11.15, 3.4.11.20, 3.4.11.21, 3.4.11.3, 3.4.11.6, 3.4.18.1, 3.4.21.-, 3.4.21.1, 3.4.21.10, 3.4.21.100, 3.4.21.102, 3.4.21.103, 3.4.21.106, 3.4.21.107, 3.4.21.108, 3.4.21.109, 3.4.21.112, 3.4.21.117, 3.4.21.118, 3.4.21.12, 3.4.21.19, 3.4.21.2, 3.4.21.20, 3.4.21.25, 3.4.21.26, 3.4.21.3, 3.4.21.34, 3.4.21.35, 3.4.21.36, 3.4.21.37, 3.4.21.39, 3.4.21.4, 3.4.21.48, 3.4.21.49, 3.4.21.50, 3.4.21.53, 3.4.21.57, 3.4.21.59, 3.4.21.61, 3.4.21.62, 3.4.21.63, 3.4.21.64, 3.4.21.65, 3.4.21.66, 3.4.21.67, 3.4.21.70, 3.4.21.71, 3.4.21.76, 3.4.21.78, 3.4.21.79, 3.4.21.80, 3.4.21.81, 3.4.21.82, 3.4.21.90, 3.4.21.91, 3.4.21.92, 3.4.21.93, 3.4.21.94, 3.4.21.96, 3.4.21.97, 3.4.21.99, 3.4.22.1, 3.4.22.10, 3.4.22.15, 3.4.22.16, 3.4.22.2, 3.4.22.25, 3.4.22.27, 3.4.22.3, 3.4.22.30, 3.4.22.31, 3.4.22.32, 3.4.22.33, 3.4.22.34, 3.4.22.35, 3.4.22.37, 3.4.22.38, 3.4.22.39, 3.4.22.41, 3.4.22.42, 3.4.22.43, 3.4.22.44, 3.4.22.46, 3.4.22.47, 3.4.22.48, 3.4.22.50, 3.4.22.51, 3.4.22.52, 3.4.22.6, 3.4.22.67, 3.4.22.7, 3.4.22.8, 3.4.23.1, 3.4.23.12, 3.4.23.16, 3.4.23.18, 3.4.23.19, 3.4.23.2, 3.4.23.20, 3.4.23.21, 3.4.23.22, 3.4.23.23, 3.4.23.24, 3.4.23.25, 3.4.23.26, 3.4.23.28, 3.4.23.29, 3.4.23.3, 3.4.23.30, 3.4.23.31, 3.4.23.32, 3.4.23.34, 3.4.23.40, 3.4.23.41, 3.4.23.42, 3.4.23.44, 3.4.23.47, 3.4.23.49, 3.4.23.5, 3.4.24.1, 3.4.24.11, 3.4.24.12, 3.4.24.15, 3.4.24.17, 3.4.24.18, 3.4.24.20, 3.4.24.21, 3.4.24.22, 3.4.24.23, 3.4.24.24, 3.4.24.25, 3.4.24.26, 3.4.24.27, 3.4.24.28, 3.4.24.29, 3.4.24.30, 3.4.24.31, 3.4.24.33, 3.4.24.34, 3.4.24.35, 3.4.24.36, 3.4.24.37, 3.4.24.38, 3.4.24.39, 3.4.24.40, 3.4.24.41, 3.4.24.42, 3.4.24.43, 3.4.24.44, 3.4.24.45, 3.4.24.46, 3.4.24.47, 3.4.24.48, 3.4.24.49, 3.4.24.50, 3.4.24.51, 3.4.24.52, 3.4.24.53, 3.4.24.54, 3.4.24.6, 3.4.24.60, 3.4.24.61, 3.4.24.62, 3.4.24.63, 3.4.24.65, 3.4.24.66, 3.4.24.67, 3.4.24.69, 3.4.24.72, 3.4.24.73, 3.4.24.74, 3.4.24.78, 3.4.24.81, 3.4.24.83, 3.4.24.85, 3.4.25.1, 5.3.4.1
   protein polypeptide chain ⇌ a peptide  (intracellular)
   Genes: MetaCyc_GHMJ_1308_MONOMER or MetaCyc_GHMJ_1471_MONOMER or MetaCyc_GHMJ_545_MONOMER or MetaCyc_GHMJ_858_MONOMER or MetaCyc_GHMJ_1433_MONOMER

446. MNXR61806_i, EC 3.4.24.32, 3.5.1.28
   H2O + peptidoglycan ⇌ N-acetylmuramate + a peptide  (intracellular)
   Genes: MetaCyc_GHMJ_2162_MONOMER or MetaCyc_GHMJ_9_MONOMER

447. MNXR61809_i, EC 3.4.24.57
   H2O + a O-sialoglycoprotein ⇌ a peptide  (intracellular)
   Genes: MetaCyc_GHMJ_43_MONOMER

448. MNXR61786_i, EC 3.4.21.89
   H2O + a peptide with a leader sequence ⇌ a leader sequence + a peptide  (intracellular)
   Genes: MetaCyc_GHMJ_940_MONOMER

449. MNXR62447_i, EC 3.4.24.84
   a peptide + a protein c-terminal S-farnesyl-L-cysteine ⇌ a protein S-farnesyl-L-cysteine  (intracellular)
   Genes: MetaCyc_GHMJ_1778_MONOMER

450. MNXR61739_i, EC 3.4.11.1, 3.4.11.14, 3.4.11.16, 3.4.11.9, 3.4.16.5, 3.4.17.1, 3.4.17.18, 3.4.17.19
   H2O + a peptide ⇌ an L-amino acid + a peptide  (intracellular)
   Genes: MetaCyc_GHMJ_627_MONOMER or MetaCyc_GHMJ_1405_MONOMER

451. MNXR61958_i, EC 2.3.2.2
   5-L-glutamyl amino acid + a peptide ⇌ a (5-L-glutamyl)-L-peptide + an L-amino acid  (intracellular)
   Genes: MetaCyc_GHMJ_472_MONOMER

452. MNXR61750_i, EC 3.4.13.19
   dipeptide ⇌ 2 an L-amino acid  (intracellular)
   Genes: MetaCyc_GHMJ_393_MONOMER

453. MNXR1047_i, EC 1.11.1.6
   2 H2O + acetaldehyde ⇌ hydrogen peroxide + ethanol  (intracellular)
   Genes: MetaCyc_GHMJ_1356_MONOMER

454. MNXR23435_i, EC 3.1.3.1
   ethanol + phosphate ⇌ ethyl phosphate(2-) + H2O  (intracellular)
   Genes: MetaCyc_GHMJ_2367_MONOMER or MetaCyc_GHMJ_2694_MONOMER

455. 2-Acetolactate pyruvate-lyase (carboxylating), EC 2.2.1.6
   pyruvate + 2-Hydroxyethyl-ThPP ⇌ H(+) + 2-acetyllactate + Thiamine diphosphate  (intracellular)
   Genes: Tter_0186 or Tter_0187

456. MNXR57101_i, EC 2.7.6.2
   H(+) + AMP + Thiamine diphosphate ⇌ ATP + thiamine(1+)  (intracellular)
   Genes: MetaCyc_GHMJ_1265_MONOMER

457. MNXR5047_i, EC 3.1.3.2
   H2O + thiamine(1+) monophosphate(2-) ⇌ thiamine(1+) + phosphate  (intracellular)

458. MNXR22557_i
   pyruvate + hydroxylamine ⇌ H2O + pyruvate oxime  (intracellular)

459. MNXR36807_i, EC 2.6.1.50
   1-ammonio-1-deoxy-scyllo-inositol + 2-oxoglutaramate ⇌ L-glutamine zwitterion + 2D-2,3,5/4,6-pentahydroxycyclohexanone  (intracellular)
   Genes: MetaCyc_GHMJ_2273_MONOMER or MetaCyc_GHMJ_2871_MONOMER

460. MNXR63614_i, EC 6.3.5.11
   2 H2O + 2 ATP + 2 L-glutamine zwitterion + cobyrinate ⇌ 3 H(+) + 2 ADP + 2 L-glutamate + 2 phosphate + cob(II)yrinic acid a,c diamide(4-)  (intracellular)
   Genes: MetaCyc_GHMJ_2905_MONOMER or MetaCyc_GHMJ_966_MONOMER or MetaCyc_GHMJ_1762_MONOMER

461. MNXR37935_i, EC 6.3.2.17
   a 5,10-methylene-tetrahydrofolate + ATP + L-glutamate ⇌ a 5,10-methylene-tetrahydrofolate + ADP + phosphate  (intracellular)
   Genes: MetaCyc_GHMJ_1073_MONOMER

462. MNXR37108_i, EC 6.3.2.17
   a tetrahydrofolate-glutamate + ATP + L-glutamate ⇌ a tetrahydrofolate-glutamate + ADP + phosphate  (intracellular)
   Genes: MetaCyc_GHMJ_1073_MONOMER

463. MNXR22800_i
   2 a biotinylated [BCCP monomer] ⇌ a biotinylated [BCCP dimer]  (intracellular)

464. MNXR22911_i, EC 4.2.1.119
   H2O + a trans-2-enoyl-CoA ⇌ a (3R)-3-hydroxyacyl-CoA  (intracellular)
   Genes: MetaCyc_GHMJ_5_MONOMER

465. MNXR22956_i, EC 4.2.1.17
   a cis-2-enoyl-CoA + H2O ⇌ a (3R)-3-hydroxyacyl-CoA  (intracellular)
   Genes: MetaCyc_GHMJ_5_MONOMER

466. MNXR20332_i, EC 5.3.3.8
   a cis-3-enoyl-CoA ⇌ a trans-2-enoyl-CoA  (intracellular)

467. MNXR62026_i, EC 2.1.2.9
   (6S)-5,6,7,8-tetrahydrofolate + N-formylmethionyl-tRNA(fMet) ⇌ 10-formyltetrahydrofolate(2-) + L-methionyl-tRNA(fMet)  (intracellular)
   Genes: MetaCyc_GHMJ_968_MONOMER

468. Glycerophosphodiester glycerophosphohydrolase, EC 3.1.4.46
   H2O + glycerol 1-phosphodiester ⇌ H(+) + sn-glycerol 3-phosphate(2-) + a primary alcohol  (intracellular)
   Genes: MetaCyc_GHMJ_2016_MONOMER or MetaCyc_GHMJ_2790_MONOMER

469. phosphate-monoester phosphohydrolase, EC 3.1.3.1, 3.1.3.2
   a primary alcohol + phosphate ⇌ phosphate monoester (0) + H2O  (intracellular)
   Genes: MetaCyc_GHMJ_2367_MONOMER or MetaCyc_GHMJ_2694_MONOMER

470. alpha-L-fucoside fucohydrolase, EC 3.2.1.51
   H2O + alpha-L-fucoside ⇌ L-fucose + a primary alcohol  (intracellular)
   Genes: MetaCyc_GHMJ_1964_MONOMER or MetaCyc_GHMJ_2373_MONOMER

471. MNXR63856_i
   sn-glycerol 1-phosphate(2-) + a diacylglycerol prolipoprotein ⇌ a prolipoprotein + sn-glycerol 3-phosphate(2-)  (intracellular)
   Genes: MetaCyc_GHMJ_1787_MONOMER

472. citrate hydroxymutase, EC 4.2.1.3
   isocitrate(3-) ⇌ citrate  (intracellular)
   Genes: Tter_1224

473. (R)-2-hydroxybutane-1,2,4-tricarboxylate hydro-lyase [(1R,2S)-1-hydroxybutane-1,2,4-tricarboxylate-forming], EC 4.2.1.114
   (1R,2S)-homoisocitrate ⇌ (2R)-homocitrate  (intracellular)
   Genes: Tter_2762 or Tter_2763

474. 3-isopropylmalate dehydratase, EC 4.2.1.33
   (2S)-2-isopropylmalate(2-) ⇌ (2R,3S)-3-isopropylmalate(2-)  (intracellular)
   Genes: Tter_0194 or Tter_0195 or MetaCyc_GHMJ_2824_MONOMER or MetaCyc_GHMJ_2823_MONOMER or MetaCyc_GHMJ_199_MONOMER or MetaCyc_GHMJ_200_MONOMER

475. MNXR20373_i, EC 2.7.1.6
   H(+) + alpha-D-galactose 1-phosphate(2-) + ADP ⇌ ATP + alpha-D-galactose  (intracellular)
   Genes: MetaCyc_GHMJ_563_MONOMER

476. MNXR8754_i, EC 5.1.3.3, 5.1.3.-
   beta-D-galactose ⇌ alpha-D-galactose  (intracellular)